Lactobacillus rhamnosus strain R709 (Tjmoutinho/Lactobacillus): Reactions with no subsystem (part 1 of 2)
Organism: Lacticaseibacillus rhamnosus
296 reactions and 220 genes.

1. N-Acyl-L-aspartate amidohydrolase (rxn00390_c), EC 3.5.1.15
   H2O + N-Acyl-L-aspartate <-> L-Aspartate + Carboxylic acid  (cytosol)
   Genes: 47715_._276_._peg_._1911

2. aminopeptidase (rxn12637_c), EC 3.4.13.18
   H2O + gly-asp-L <-> Glycine + L-Aspartate  (cytosol)
   Genes: 47715_._276_._peg_._997 or (47715_._276_._peg_._2707 or 47715_._276_._peg_._564)

3. Gly-Phe aminopeptidase (rxn12846_c), EC 3.4.11.2
   H2O + Gly-Phe <-> Glycine + L-Phenylalanine  (cytosol)
   Genes: 47715_._276_._peg_._997 or (47715_._276_._peg_._2707 or 47715_._276_._peg_._564)

4. aminopeptidase (rxn12641_c), EC 3.4.13.18
   H2O + L-alanylglycine <-> Glycine + L-Alanine  (cytosol)
   Genes: 47715_._276_._peg_._997 or (47715_._276_._peg_._2707 or 47715_._276_._peg_._564)

5. Gly-Try aminopeptidase (rxn12847_c), EC 3.4.11.2
   H2O + Gly-Tyr <-> Glycine + L-Tyrosine  (cytosol)
   Genes: 47715_._276_._peg_._997 or (47715_._276_._peg_._2707 or 47715_._276_._peg_._564)

6. aminopeptidase (rxn12646_c), EC 3.4.13.18
   H2O + Gly-Gln <-> Glycine + L-Glutamine  (cytosol)
   Genes: 47715_._276_._peg_._997 or (47715_._276_._peg_._2707 or 47715_._276_._peg_._564)

7. Gly-Cys aminopeptidase (rxn12844_c), EC 3.4.11.2
   H2O + Gly-Cys <-> Glycine + L-Cysteine  (cytosol)
   Genes: 47715_._276_._peg_._997 or (47715_._276_._peg_._2707 or 47715_._276_._peg_._564)

8. methionyl aminopeptidase (rxn12634_c)
   H2O + gly-glu-L <-> L-Glutamate + Glycine  (cytosol)
   Genes: 47715_._276_._peg_._997 or (47715_._276_._peg_._2707 or 47715_._276_._peg_._564)

9. 10-Formyltetrahydrofolate:L-glutamate ligase (ADP-forming) (rxn01210_c), EC 6.3.2.12, 6.3.2.17
   ATP + L-Glutamate + 10-Formyltetrahydrofolate -> ADP + Phosphate + H+ + 10-Formyl-THF-L-glutamate  (cytosol)
   Genes: 47715_._276_._peg_._1474 and 47715_._276_._peg_._1474

10. methionyl aminopeptidase (rxn12640_c)
   H2O + ala-L-glu-L <-> L-Glutamate + L-Alanine  (cytosol)
   Genes: 47715_._276_._peg_._997 or (47715_._276_._peg_._2707 or 47715_._276_._peg_._564)

11. 4-Hydroxy-L-glutamate:2-oxoglutarate aminotransferase (rxn02339_c), EC 2.6.1.23
   2-Oxoglutarate + 4-Hydroxy-L-glutamate <-> L-Glutamate + 4-Hydroxy-2-oxoglutarate  (cytosol)
   Genes: 47715_._276_._peg_._2165 or 47715_._276_._peg_._2708

12. ATP:L-glutamate 1-phosphotransferase (rxn00181_c), EC 2.7.2.13
   ATP + L-Glutamate + H+ <-> ADP + L-Glutamyl 1-phosphate  (cytosol)
   Genes: 47715_._276_._peg_._1140

13. GramPositiveBiomass auto biomass (bio1)
   41.2914 ATP + 0.00793966 NAD + 0.00793966 NADP + 0.00793966 CoA + 0.00793966 FAD + 0.00793966 Pyridoxal phosphate + 0.00793966 S-Adenosyl-L-methionine + 0.261005 L-Glutamate + 0.00793966 Heme + 0.00793966 Mn2+ + 0.409331 Glycine + 0.00793966 Zn2+ + 0.267561 L-Alanine + 0.0424026 GTP + 0.323695 L-Lysine + 0.148326 L-Aspartate + 0.00793966 GSH + 0.00793966 Sulfate + 0.193398 L-Arginine + 0.0261242 CTP + 0.261005 L-Glutamine + 0.216753 L-Serine + 0.00793966 TPP + 0.00793966 Cu2+ + 0.113498 L-Methionine + 0.0282247 UTP + 0.00793966 Ca2+ + 0.0544956 L-Tryptophan + 0.176189 L-Phenylalanine + 41.257 H+ + 0.11104 L-Tyrosine + 0.056954 L-Cysteine + 0.00793966 Tetrahydrofolate + 0.00793966 Cl- + 0.34746 L-Leucine + 0.0143132 dATP + 0.00793966 Putrescine + 0.0819482 L-Histidine + 0.161028 L-Proline + 0.148326 L-Asparagine + 0.00793966 Co2+ + 0.307716 L-Valine + 0.186842 L-Threonine + 0.00793966 Calomide + 0.00793966 10-Formyltetrahydrofolate + 0.00793966 K+ + 0.00793966 Riboflavin + 0.012561 dGTP + 0.00793966 Mg + 0.00793966 Spermidine + 0.270429 L-Isoleucine + 0.00793966 5-Methyltetrahydrofolate + 0.012561 dCTP + 0.0143132 TTP + 0.00793966 Siroheme + 0.00180606 Bactoprenyl diphosphate + 0.00793966 Fe2+ + 0.00793966 fe3 + 0.00180606 tcam + 0.00793966 ACP + 0.00793966 2-Demethylmenaquinone 8 + 0.00793966 Menaquinone 8 + 0.00858713 phosphatidylethanolamine dioctadecanoyl + 0.00858713 Phosphatidylglycerol dioctadecanoyl + 0.00793966 Ubiquinone-8 + 0.00180606 Peptidoglycan polymer (n subunits) + 0.00180606 glycerol teichoic acid (n=45), linked, unsubstituted + 0.00180606 glycerol teichoic acid (n=45), linked, D-ala substituted + 0.00180606 glycerol teichoic acid (n=45), linked, glucose substituted + 0.00858713 Diisoheptadecanoylphosphatidylethanolamine + 0.00858713 Dianteisoheptadecanoylphosphatidylethanolamine + 0.00858713 Diisoheptadecanoylphosphatidylglycerol + 0.00858713 Dianteisoheptadecanoylphosphatidylglycerol + 0.00180606 Stearoyllipoteichoic acid (n=24), linked, unsubstituted + 0.00180606 Isoheptadecanoyllipoteichoic acid (n=24), linked, unsubstituted + 0.00180606 Anteisoheptadecanoyllipoteichoic acid (n=24), linked, unsubstituted + 0.00180606 Stearoyllipoteichoic acid (n=24), linked, glucose substituted + 0.00180606 Isoheptadecanoyllipoteichoic acid (n=24), linked, glucose substituted + 0.00180606 Anteisoheptadecanoyllipoteichoic acid (n=24), linked, glucose substituted + 0.00180606 Stearoyllipoteichoic acid (n=24), linked, N-acetyl-D-glucosamine + 0.00180606 Isoheptadecanoyllipoteichoic acid (n=24), linked, N-acetyl-D-glucosamine + 0.00180606 Anteisoheptadecanoyllipoteichoic acid (n=24), linked, N-acetyl-D-glucosamine + 0.00180606 Stearoyllipoteichoic acid (n=24), linked, D-alanine substituted + 0.00180606 Isoheptadecanoyllipoteichoic acid (n=24), linked, D-alanine substituted + 0.00180606 Anteisoheptadecanoyllipoteichoic acid (n=24), linked, D-alanine substituted + 0.00858713 Stearoylcardiolipin (B. subtilis) + 0.00858713 Isoheptadecanoylcardiolipin (B. subtilis) + 0.00858713 Anteisoheptadecanoylcardiolipin (B. subtilis) + Protein biosynthesis + DNA replication + RNA transcription -> 45.354 H2O + 41.257 ADP + 41.2491 Phosphate + 0.184895 PPi + 0.00793966 Dimethylbenzimidazole + 0.00793966 Cobinamide + Biomass + 0.00793966 apo-ACP + 0.00722423 Peptidoglycan polymer (n-1 subunits)  (cytosol)

14. Peptidoglycan subunit synthesis (rxn10199_c)
   Undecaprenyl-diphospho-N-acetylmuramoyl--N-acetylglucosamine-L-ala-D-glu-meso-2-6-diaminopimeloyl-D-ala-D-ala + Peptidoglycan polymer (n-1 subunits) <-> Bactoprenyl diphosphate + Peptidoglycan polymer (n subunits)  (cytosol)
   Genes: 47715_._276_._peg_._2160 or 47715_._276_._peg_._466 or 47715_._276_._peg_._726

15. Teichoic acid (D-alanine substituted) export (rxn10196_c), EC 3.6.3.40
   Prenol-45n teichoic acid-alanine substituted + Peptidoglycan polymer (n-1 subunits) -> H+ + Undecaprenylphosphate + glycerol teichoic acid (n=45), linked, D-ala substituted  (cytosol)

16. Teichoic acid (unsubstituted) export (rxn10194_c), EC 3.6.3.40
   Prenol-45n teichoic acid + Peptidoglycan polymer (n-1 subunits) -> H+ + Undecaprenylphosphate + glycerol teichoic acid (n=45), linked, unsubstituted  (cytosol)

17. Teichoic acid (glucose substituted) export (rxn10195_c), EC 3.6.3.40
   Prenol-45n teichoic acid-glucose substituted + Peptidoglycan polymer (n-1 subunits) -> H+ + Undecaprenylphosphate + glycerol teichoic acid (n=45), linked, glucose substituted  (cytosol)

18. methionyl aminopeptidase (rxn12644_c)
   H2O + ala-L-Thr-L <-> L-Alanine + L-Threonine  (cytosol)
   Genes: 47715_._276_._peg_._997 or (47715_._276_._peg_._2707 or 47715_._276_._peg_._564)

19. aminopeptidase (rxn12639_c), EC 3.4.13.18
   H2O + Ala-Gln <-> L-Alanine + L-Glutamine  (cytosol)
   Genes: 47715_._276_._peg_._997 or (47715_._276_._peg_._2707 or 47715_._276_._peg_._564)

20. aminopeptidase (rxn12633_c), EC 3.4.13.18
   H2O + ala-L-asp-L <-> L-Alanine + L-Aspartate  (cytosol)
   Genes: 47715_._276_._peg_._997 or (47715_._276_._peg_._2707 or 47715_._276_._peg_._564)

21. aminopeptidase (rxn12642_c), EC 3.4.13.18
   H2O + Ala-His <-> L-Alanine + L-Histidine  (cytosol)
   Genes: 47715_._276_._peg_._997 or (47715_._276_._peg_._2707 or 47715_._276_._peg_._564)

22. methionyl aminopeptidase (rxn12636_c)
   H2O + H+ + met-L-ala-L <-> L-Alanine + L-Methionine  (cytosol)
   Genes: 47715_._276_._peg_._997 or (47715_._276_._peg_._2707 or 47715_._276_._peg_._564)

23. aminopeptidase (rxn12635_c), EC 3.4.13.18
   H2O + Gly-Met <-> Glycine + L-Methionine  (cytosol)
   Genes: 47715_._276_._peg_._997 or (47715_._276_._peg_._2707 or 47715_._276_._peg_._564)

24. Gly-Leu aminopeptidase (rxn12845_c), EC 3.4.11.2
   H2O + Gly-Leu <-> Glycine + L-Leucine  (cytosol)
   Genes: 47715_._276_._peg_._997 or (47715_._276_._peg_._2707 or 47715_._276_._peg_._564)

25. Glycodeoxycholate amidohydrolase (rxn03094_c), EC 3.5.1.24
   H2O + Glycodeoxycholate <-> Glycine + Deoxycholate  (cytosol)
   Genes: 47715_._276_._peg_._2870

26. methionyl aminopeptidase (rxn12645_c)
   H2O + gly-asn-L <-> Glycine + L-Asparagine  (cytosol)
   Genes: 47715_._276_._peg_._997 or (47715_._276_._peg_._2707 or 47715_._276_._peg_._564)

27. Taurodeoxycholate amidohydrolase (rxn03095_c), EC 3.5.1.24
   H2O + Taurodeoxycholate <-> Taurine + Deoxycholate  (cytosol)
   Genes: 47715_._276_._peg_._2870

28. N(alpha)-Benzyloxycarbonyl-L-leucine urethanehydrolase (rxn01854_c), EC 3.5.1.64
   H2O + H+ + N(alpha)-Benzyloxycarbonyl-L-leucine <-> CO2 + L-Leucine + Phenylcarbinol  (cytosol)
   Genes: 47715_._276_._peg_._658

29. L-Histidinol:NAD+ oxidoreductase (rxn00859_c), EC 1.1.1.23
   H2O + 2 NAD + L-Histidinol <-> 2 NADH + 3 H+ + L-Histidine  (cytosol)
   Genes: 47715_._276_._peg_._2112

30. thiazole phosphate synthesis (rxn09310_c)
   ATP + L-Tyrosine + L-Cysteine + 1-deoxy-D-xylulose5-phosphate -> H2O + CO2 + PPi + AMP + L-Alanine + 2 H+ + 4-Methyl-5--2-phosphoethyl-thiazole + 4-Hydroxy-benzylalcohol  (cytosol)
   Genes: 47715_._276_._peg_._1513

31. O-Acylcarnitine acylhydrolase (rxn06062_c), EC 3.1.1.28
   H2O + O-Acylcarnitine <-> Carboxylic acid + H+ + Carnitine  (cytosol)
   Genes: 47715_._276_._peg_._1215

32. Acyl-CoA hydrolase (rxn05824_c), EC 3.1.2.18, 3.1.2.19, 3.1.2.20
   H2O + Acyl-CoA <-> CoA + Carboxylic acid + 2 H+  (cytosol)
   Genes: 47715_._276_._peg_._49

33. palmitoyl-lipoteichoic acid synthesis (n=24), linked, glucose substituted (rxn10298_c), EC 2.4.1.52
   24 UDP-glucose + Palmitoyllipoteichoic acid (n=24), linked, unsubstituted <-> 24 UDP + Palmitoyllipoteichoic acid (n=24), linked, glucose substituted  (cytosol)
   Genes: 47715_._276_._peg_._2710 or 47715_._276_._peg_._2711 or 47715_._276_._peg_._2927 or 47715_._276_._peg_._2928 or 47715_._276_._peg_._666 or 47715_._276_._peg_._667

34. FACOAL160(ISO) (rxn05250_c), EC 6.2.1.3
   ATP + CoA + fa6 -> PPi + AMP + fa6coa  (cytosol)
   Genes: 47715_._276_._peg_._2249

35. 14-methyl-pentadecanoyl-ACP:[acyl-carrier-protein] transferase (rxn05456_c), EC 2.3.1.0
   CoA + 2 H+ + 14-methyl-pentadecanoyl-ACP <-> fa6coa + ACP  (cytosol)
   Genes: 47715_._276_._peg_._201

36. [Acyl-carrier-protein] acetyltransferase (rxn05457_c)
   CoA + Myristoyl-ACP <-> Myristoyl-CoA + ACP  (cytosol)
   Genes: 47715_._276_._peg_._201

37. stearyl-ACP:[acyl-carrier-protein] transferase (rxn05459_c), EC 2.3.1.3
   CoA + H+ + Octodecanoyl-ACP <-> strcoa + ACP  (cytosol)
   Genes: 47715_._276_._peg_._201

38. 13-methyl-tetra-decanoyl-ACP:[acyl-carrier-protein] transferase (rxn05453_c), EC 2.3.1.0
   CoA + 2 H+ + 13-methyl-tetra-decanoyl-ACP <-> fa3coa + ACP  (cytosol)
   Genes: 47715_._276_._peg_._201

39. 2-methylbutanoyl-CoA:[acyl-carrier-protein] transferase (rxn05358_c), EC 2.3.1.0
   2-Methylbutyryl-CoA + ACP <-> CoA + H+ + 2-methylbutyryl-ACP  (cytosol)
   Genes: 47715_._276_._peg_._201

40. 4-methyl-3-oxo-hexanoyl-ACP:malonyl-[acyl-carrier-protein] C-acyltransferase (decarboxylating) (rxn05359_c), EC 2.3.1.0
   Malonyl-acyl-carrierprotein- + 2-methylbutyryl-ACP -> CO2 + ACP + 4-methyl-3-oxo-hexanoyl-ACP  (cytosol)
   Genes: 47715_._276_._peg_._199 and 47715_._276_._peg_._204

41. 2-methylpropionyl-CoA:[acyl-carrier-protein] transferase (rxn05408_c), EC 2.3.1.0
   Isobutyryl-CoA + ACP <-> CoA + H+ + isobutyryl-ACP  (cytosol)
   Genes: 47715_._276_._peg_._201

42. 2-methylpropionyl-ACP:malonyl-[acyl-carrier-protein] C-acyltransferase (decarboxylating) (rxn05409_c), EC 2.3.1.0
   Malonyl-acyl-carrierprotein- + isobutyryl-ACP -> CO2 + ACP + 4-methyl-3-oxo-pentanoyl-ACP  (cytosol)
   Genes: 47715_._276_._peg_._199 and 47715_._276_._peg_._204

43. 14-methyl-hexa-decanoyl-ACP:[acyl-carrier-protein] transferase (rxn05452_c), EC 2.3.1.0
   CoA + 2 H+ + 14-methyl-hexa-decanoyl-ACP <-> fa12coa + ACP  (cytosol)
   Genes: 47715_._276_._peg_._201

44. anteisoheptadecanoyl-glycerol-3-phosphate O-acyltransferase (rxn10206_c), EC 2.3.1.15
   Glycerol-3-phosphate + fa12coa -> CoA + 1-anteisoheptadecanoyl-sn-glycerol 3-phosphate  (cytosol)

45. anteisoheptadecanoyl-1-acylglycerol-3-phosphate O-acyltransferase (rxn10215_c), EC 2.3.1.51
   fa12coa + 1-anteisoheptadecanoyl-sn-glycerol 3-phosphate -> CoA + H+ + 1,2-dianteisoheptadecanoyl-sn-glycerol 3-phosphate  (cytosol)

46. anteisoheptadecanoyl-Diacylglycerol kinase (rxn10254_c), EC 2.7.1.107
   ATP + 1,2-Dianteisoheptadecanoyl-sn-glycerol <-> ADP + 1,2-dianteisoheptadecanoyl-sn-glycerol 3-phosphate  (cytosol)
   Genes: 47715_._276_._peg_._701

47. anteisoheptadecanoyl-phosphatidate cytidylyltransferase (rxn10221_c), EC 2.7.7.41
   CTP + 1,2-dianteisoheptadecanoyl-sn-glycerol 3-phosphate <-> PPi + H+ + CDP-1,2-dianteisoheptadecanoylglycerol  (cytosol)
   Genes: 47715_._276_._peg_._630

48. anteisoheptadecanoyl-CDPdiacylglycerol:sn-glycerol-3-phosphate 3-phosphatidyltransferase (rxn10260_c), EC 2.7.8.5
   Glycerol-3-phosphate + CDP-1,2-dianteisoheptadecanoylglycerol <-> CMP + Dianteisoheptadecanoylphosphatidylglycerophosphate  (cytosol)
   Genes: 47715_._276_._peg_._1197

49. anteisoheptadecanoyl-Phosphatidylglycerophosphate phosphohydrolase (rxn10266_c), EC 3.1.3.27
   H2O + Dianteisoheptadecanoylphosphatidylglycerophosphate -> Phosphate + H+ + Dianteisoheptadecanoylphosphatidylglycerol  (cytosol)

50. anteisoheptadecanoyl-cardiolipin synthase (rxn10338_c)
   2 Dianteisoheptadecanoylphosphatidylglycerol -> Glycerol + Anteisoheptadecanoylcardiolipin (B. subtilis)  (cytosol)

51. Glycerophosphodiester phosphodiesterase (Glycerophosphoglycerol) (rxn08669_c), EC 3.1.4.46
   H2O + Glycerophosphoglycerol <-> H+ + Glycerol-3-phosphate + Glycerol  (cytosol)
   Genes: 47715_._276_._peg_._1909 or 47715_._276_._peg_._459 or 47715_._276_._peg_._720

52. isopentadecanoyl-CDPdiacylglycerol:sn-glycerol-3-phosphate 3-phosphatidyltransferase (rxn10262_c), EC 2.7.8.5
   Glycerol-3-phosphate + CDP-1,2-diisopentadecanoylglycerol <-> CMP + Diisopentadecanoylphosphatidylglycerophosphate  (cytosol)
   Genes: 47715_._276_._peg_._1197

53. anteisopentadecanoyl-CDPdiacylglycerol:sn-glycerol-3-phosphate 3-phosphatidyltransferase (rxn10263_c), EC 2.7.8.5
   Glycerol-3-phosphate + CDP-1,2-dianteisopentadecanoylglycerol <-> CMP + Dianteisopentadecanoylphosphatidylglycerophosphate  (cytosol)
   Genes: 47715_._276_._peg_._1197

54. Phosphatidylglycerol synthase (n-C16:0) (rxn09111_c), EC 2.7.8.5
   Glycerol-3-phosphate + CDP-1,2-dihexadecanoylglycerol <-> CMP + Phosphatidylglycerophosphate dihexadecanoyl  (cytosol)
   Genes: 47715_._276_._peg_._1197

55. Phosphatidylglycerol synthase (n-C18:1) (rxn09114_c), EC 2.7.8.5
   Glycerol-3-phosphate + CDP-1,2-dioctadec-11-enoylglycerol <-> CMP + Phosphatidylglycerophosphate dioctadec-11-enoyl  (cytosol)
   Genes: 47715_._276_._peg_._1197

56. isohexadecanoyl-CDPdiacylglycerol:sn-glycerol-3-phosphate 3-phosphatidyltransferase (rxn10264_c), EC 2.7.8.5
   Glycerol-3-phosphate + CDP-1,2-diisohexadecanoylglycerol <-> CMP + Diisohexadecanoylphosphatidylglycerophosphate  (cytosol)
   Genes: 47715_._276_._peg_._1197

57. glycerol-3-phosphate dehydrogenase (menaquinone-8) (rxn08557_c), EC 1.1.99.5
   Glycerol-3-phosphate + Menaquinone 8 -> Glycerone-phosphate + Menaquinol 8  (cytosol)
   Genes: 47715_._276_._peg_._886

58. Phosphatidylglycerol synthase (n-C18:0) (rxn09113_c), EC 2.7.8.5
   Glycerol-3-phosphate + CDP-1,2-dioctadecanoylglycerol <-> CMP + Phosphatidylglycerophosphate dioctadecanoyl  (cytosol)
   Genes: 47715_._276_._peg_._1197

59. Phosphatidylglycerol synthase (n-C14:1) (rxn09110_c), EC 2.7.8.5
   Glycerol-3-phosphate + CDP-1,2-ditetradec-7-enoylglycerol <-> CMP + Phosphatidylglycerophosphate ditetradec-7-enoyl  (cytosol)
   Genes: 47715_._276_._peg_._1197

60. Phosphatidylglycerol synthase (n-C14:0) (rxn09109_c), EC 2.7.8.5
   Glycerol-3-phosphate + CDP-1,2-ditetradecanoylglycerol <-> CMP + Phosphatidylglycerophosphate ditetradecanoyl  (cytosol)
   Genes: 47715_._276_._peg_._1197

61. isoheptadecanoyl-CDPdiacylglycerol:sn-glycerol-3-phosphate 3-phosphatidyltransferase (rxn10259_c), EC 2.7.8.5
   Glycerol-3-phosphate + CDP-1,2-diisoheptadecanoylglycerol <-> CMP + Diisoheptadecanoylphosphatidylglycerophosphate  (cytosol)
   Genes: 47715_._276_._peg_._1197

62. isoheptadecanoyl-Phosphatidylglycerophosphate phosphohydrolase (rxn10265_c), EC 3.1.3.27
   H2O + Diisoheptadecanoylphosphatidylglycerophosphate -> Phosphate + H+ + Diisoheptadecanoylphosphatidylglycerol  (cytosol)

63. isoheptadecanoyl-cardiolipin synthase (rxn10337_c)
   2 Diisoheptadecanoylphosphatidylglycerol -> Glycerol + Isoheptadecanoylcardiolipin (B. subtilis)  (cytosol)

64. isotetradecanoyl-CDPdiacylglycerol:sn-glycerol-3-phosphate 3-phosphatidyltransferase (rxn10261_c), EC 2.7.8.5
   Glycerol-3-phosphate + CDP-1,2-diisotetradecanoylglycerol <-> CMP + Diisotetradecanoylphosphatidylglycerophosphate  (cytosol)
   Genes: 47715_._276_._peg_._1197

65. Phosphatidylglycerol synthase (n-C12:0) (rxn09108_c), EC 2.7.8.5
   Glycerol-3-phosphate + CDP-1,2-didodecanoylglycerol <-> CMP + Phosphatidylglycerophosphate didodecanoyl  (cytosol)
   Genes: 47715_._276_._peg_._1197

66. Phosphatidylglycerol synthase (n-C16:1) (rxn09112_c), EC 2.7.8.5
   Glycerol-3-phosphate + CDP-1,2-dihexadec-9-enoylglycerol <-> CMP + Phosphatidylglycerophosphate dihexadec-9-enoyl  (cytosol)
   Genes: 47715_._276_._peg_._1197

67. Lysophospholipase L2 (2-acylglycerophosphotidate, n-C18:0) (rxn08822_c), EC 3.1.1.5
   2 H+ + Glycerol-3-phosphate + ocdca -> H2O + 2-octadecanoyl-sn-glycerol 3-phosphate  (cytosol)

68. Phospholipase A1 (phosphatidate, n-C18:0) (periplasm) (rxn09128_c), EC 3.1.1.32
   H+ + ocdca + 2-octadecanoyl-sn-glycerol 3-phosphate -> H2O + 1,2-dioctadecanoyl-sn-glycerol 3-phosphate  (cytosol)

69. CDP-diacylglycerol synthetase (n-C18:0) (rxn08311_c), EC 2.7.7.41
   CTP + 1,2-dioctadecanoyl-sn-glycerol 3-phosphate <-> PPi + H+ + CDP-1,2-dioctadecanoylglycerol  (cytosol)
   Genes: 47715_._276_._peg_._630

70. diacylglycerol kinase (n-C18:0) (rxn08299_c), EC 2.7.1.107
   ATP + 1,2-Diacyl-sn-glycerol dioctadecanoyl <-> ADP + 1,2-dioctadecanoyl-sn-glycerol 3-phosphate  (cytosol)
   Genes: 47715_._276_._peg_._701

71. isoheptadecanoyl-glycerol-3-phosphate O-acyltransferase (rxn10205_c), EC 2.3.1.15
   Glycerol-3-phosphate + fa11coa -> CoA + 1-isoheptadecanoyl-sn-glycerol 3-phosphate  (cytosol)

72. isoheptadecanoyl-1-acylglycerol-3-phosphate O-acyltransferase (rxn10214_c), EC 2.3.1.51
   fa11coa + 1-isoheptadecanoyl-sn-glycerol 3-phosphate -> CoA + H+ + 1,2-diisoheptadecanoyl-sn-glycerol 3-phosphate  (cytosol)

73. isoheptadecanoyl-Diacylglycerol kinase (rxn10253_c), EC 2.7.1.107
   ATP + 1,2-Diisoheptadecanoyl-sn-glycerol <-> ADP + 1,2-diisoheptadecanoyl-sn-glycerol 3-phosphate  (cytosol)
   Genes: 47715_._276_._peg_._701

74. isoheptadecanoyl-phosphatidate cytidylyltransferase (rxn10220_c), EC 2.7.7.41
   CTP + 1,2-diisoheptadecanoyl-sn-glycerol 3-phosphate <-> PPi + H+ + CDP-1,2-diisoheptadecanoylglycerol  (cytosol)
   Genes: 47715_._276_._peg_._630

75. isoheptadecanoyl-CDPdiacylglycerol-serine O-phosphatidyltransferase (rxn10226_c), EC 2.7.8.8
   L-Serine + CDP-1,2-diisoheptadecanoylglycerol -> CMP + 2 H+ + Diisoheptadecanoylphosphatidylserine  (cytosol)

76. isoheptadecanoyl-phosphatidylserine decarboxylase (rxn10232_c), EC 4.1.1.65
   2 H+ + Diisoheptadecanoylphosphatidylserine -> CO2 + Diisoheptadecanoylphosphatidylethanolamine  (cytosol)

77. anteisoheptadecanoyl-CDPdiacylglycerol-serine O-phosphatidyltransferase (rxn10227_c), EC 2.7.8.8
   L-Serine + CDP-1,2-dianteisoheptadecanoylglycerol -> CMP + 2 H+ + Dianteisoheptadecanoylphosphatidylserine  (cytosol)

78. anteisoheptadecanoyl-phosphatidylserine decarboxylase (rxn10233_c), EC 4.1.1.65
   2 H+ + Dianteisoheptadecanoylphosphatidylserine -> CO2 + Dianteisoheptadecanoylphosphatidylethanolamine  (cytosol)

79. 12-methyl-tetra-decanoyl-ACP:[acyl-carrier-protein] transferase (rxn05451_c), EC 2.3.1.0
   CoA + 2 H+ + 12-methyl-tetra-decanoyl-ACP <-> fa4coa + ACP  (cytosol)
   Genes: 47715_._276_._peg_._201

80. 12-methyl-tridecanoyl-ACP:[acyl-carrier-protein] transferase (rxn05455_c), EC 2.3.1.0
   CoA + 2 H+ + 12-methyl-tridecanoyl-ACP <-> fa1coa + ACP  (cytosol)
   Genes: 47715_._276_._peg_._201

81. 15-methyl-hexa-decanoyl-ACP:[acyl-carrier-protein] transferase (rxn05454_c), EC 2.3.1.0
   CoA + 2 H+ + 15-methyl-hexa-decanoyl-ACP <-> fa11coa + ACP  (cytosol)
   Genes: 47715_._276_._peg_._201

82. 3-methylbutanoyl-CoA:[acyl-carrier-protein] transferase (rxn05383_c), EC 2.3.1.0
   Isovaleryl-CoA + ACP <-> CoA + H+ + isovaleryl-ACP  (cytosol)
   Genes: 47715_._276_._peg_._201

83. 3-methylbutanoyl-ACP:malonyl-[acyl-carrier-protein] C-acyltransferase (decarboxylating) (rxn05384_c), EC 2.3.1.0
   Malonyl-acyl-carrierprotein- + isovaleryl-ACP -> CO2 + ACP + 5-methyl-3-oxo-hexanoyl-ACP  (cytosol)
   Genes: 47715_._276_._peg_._199 and 47715_._276_._peg_._204

84. 5-methyl-3-oxo-hexanoyl-ACP:NADP+ oxidoreductase (rxn05385_c), EC 1.1.1.0
   NADPH + H+ + 5-methyl-3-oxo-hexanoyl-ACP -> NADP + 5-methyl-3-hydroxy-hexanoyl-ACP  (cytosol)

85. 5-methyl-3-hydroxy-hexanoyl-ACP hydro-lyase (rxn05386_c), EC 4.2.1.0
   5-methyl-3-hydroxy-hexanoyl-ACP -> H2O + 5-methyl-trans-hex-2-enoyl-ACP  (cytosol)

86. 5-methyl-trans-hex-2-enoyl-ACP:NAD+ oxidoreductase (A-specific) (rxn05439_c), EC 1.3.1.0
   NADH + H+ + 5-methyl-trans-hex-2-enoyl-ACP -> NAD + 5-methyl-hexanoyl-ACP  (cytosol)

87. 5-methyl-hexanoyl-ACP:malonyl-[acyl-carrier-protein] C-acyltransferase (decarboxylating) (rxn05388_c), EC 2.3.1.0
   Malonyl-acyl-carrierprotein- + 5-methyl-hexanoyl-ACP -> CO2 + ACP + 7-methyl-3-oxo-octanoyl-ACP  (cytosol)
   Genes: 47715_._276_._peg_._199 and 47715_._276_._peg_._204

88. 7-methyl-3-oxo-octanoyl-ACP:NADP+ oxidoreductase (rxn05389_c), EC 1.1.1.0
   NADPH + H+ + 7-methyl-3-oxo-octanoyl-ACP -> NADP + 7-methyl-3-hydroxy-octanoyl-ACP  (cytosol)

89. 7-methyl-3-hydroxy-octanoyl-ACP hydro-lyase (rxn05390_c), EC 4.2.1.0
   7-methyl-3-hydroxy-octanoyl-ACP -> H2O + 7-methyl-trans-oct-2-enoyl-ACP  (cytosol)

90. 7-methyl-trans-oct-2-enoyl-ACP:NADP+ oxidoreductase (A-specific) (rxn05391_c), EC 1.3.1.0
   NADPH + H+ + 7-methyl-trans-oct-2-enoyl-ACP -> NADP + 7-methyl-octanoyl-ACP  (cytosol)

91. 7-methyl-octanoyl-ACP:malonyl-[acyl-carrier-protein] C-acyltransferase (decarboxylating) (rxn05392_c), EC 2.3.1.0
   Malonyl-acyl-carrierprotein- + 7-methyl-octanoyl-ACP -> CO2 + ACP + 9-methyl-3-oxo-decanoyl-ACP  (cytosol)
   Genes: 47715_._276_._peg_._199 and 47715_._276_._peg_._204

92. 9-methyl-3-oxo-decanoyl-ACP:NADP+ oxidoreductase (rxn05393_c), EC 1.1.1.0
   NADPH + H+ + 9-methyl-3-oxo-decanoyl-ACP -> NADP + 9-methyl-3-hydroxy-decanoyl-ACP  (cytosol)

93. 9-methyl-3-hydroxy-decanoyl-ACP hydro-lyase (rxn05394_c), EC 4.2.1.0
   9-methyl-3-hydroxy-decanoyl-ACP -> H2O + 9-methyl-trans-dec-2-enoyl-ACP  (cytosol)

94. 9-methyl-trans-dec-2-enoyl-ACP:NAD+ oxidoreductase (A-specific) (rxn05441_c), EC 1.3.1.0
   NADH + H+ + 9-methyl-trans-dec-2-enoyl-ACP -> NAD + 9-methyl-decanoyl-ACP  (cytosol)

95. 9-methyl-decanoyl-ACP:malonyl-[acyl-carrier-protein] C-acyltransferase (decarboxylating) (rxn05396_c), EC 2.3.1.0
   Malonyl-acyl-carrierprotein- + 9-methyl-decanoyl-ACP -> CO2 + ACP + 11-methyl-3-oxo-dodecanoyl-ACP  (cytosol)
   Genes: 47715_._276_._peg_._199 and 47715_._276_._peg_._204

96. 11-methyl-3-oxo-dodecanoyl-ACP:NADP+ oxidoreductase (rxn05397_c), EC 1.1.1.0
   NADPH + H+ + 11-methyl-3-oxo-dodecanoyl-ACP -> NADP + 11-methyl-3-hydroxy-dodecanoyl-ACP  (cytosol)

97. 11-methyl-3-hydroxy-dodecanoyl-ACP hydro-lyase (rxn05398_c), EC 4.2.1.0
   11-methyl-3-hydroxy-dodecanoyl-ACP -> H2O + 11-methyl-trans-dodec-2-enoyl-ACP  (cytosol)

98. 11-methyl-trans-dodec-2-enoyl-ACP:NADP+ oxidoreductase (A-specific) (rxn05399_c), EC 1.3.1.0
   NADPH + H+ + 11-methyl-trans-dodec-2-enoyl-ACP -> NADP + 11-methyl-dodecanoyl-ACP  (cytosol)

99. 11-methyl-dodecanoyl-ACP:malonyl-[acyl-carrier-protein] C-acyltransferase (decarboxylating) (rxn05400_c), EC 2.3.1.0
   Malonyl-acyl-carrierprotein- + 11-methyl-dodecanoyl-ACP -> CO2 + ACP + 13-methyl-3-oxo-tetra-decanoyl-ACP  (cytosol)
   Genes: 47715_._276_._peg_._199 and 47715_._276_._peg_._204

100. 13-methyl-3-oxo-tetra-decanoyl-ACP:NADP+ oxidoreductase (rxn05401_c), EC 1.1.1.0
   NADPH + H+ + 13-methyl-3-oxo-tetra-decanoyl-ACP -> NADP + 13-methyl-3-hydroxy-tetra-decanoyl-ACP  (cytosol)

101. 13-methyl-3-hydroxy-tetra-decanoyl-ACP hydro-lyase (rxn05402_c), EC 4.2.1.0
   13-methyl-3-hydroxy-tetra-decanoyl-ACP -> H2O + 13-methyl-trans-tetra-dec-2-enoyl-ACP  (cytosol)

102. 13-methyl-trans-tetra-dec-2-enoyl-ACP:NAD+ oxidoreductase (A-specific) (rxn05443_c), EC 1.3.1.0
   NADH + H+ + 13-methyl-trans-tetra-dec-2-enoyl-ACP -> NAD + 13-methyl-tetra-decanoyl-ACP  (cytosol)

103. 13-methyl-tetra-decanoyl-ACP:malonyl-[acyl-carrier-protein] C-acyltransferase (decarboxylating) (rxn05404_c), EC 2.3.1.0
   Malonyl-acyl-carrierprotein- + 13-methyl-tetra-decanoyl-ACP -> CO2 + ACP + 15-methyl-3-oxo-hexa-decanoyl-ACP  (cytosol)
   Genes: 47715_._276_._peg_._199 and 47715_._276_._peg_._204

104. 15-methyl-3-oxo-hexa-decanoyl-ACP:NADP+ oxidoreductase (rxn05405_c), EC 1.1.1.0
   NADPH + H+ + 15-methyl-3-oxo-hexa-decanoyl-ACP -> NADP + 15-methyl-3-hydroxy-hexa-decanoyl-ACP  (cytosol)

105. 15-methyl-3-hydroxy-hexa-decanoyl-ACP hydro-lyase (rxn05406_c), EC 4.2.1.0
   15-methyl-3-hydroxy-hexa-decanoyl-ACP -> H2O + 15-methyl-trans-hexa-dec-2-enoyl-ACP  (cytosol)

106. 15-methyl-trans-hexa-dec-2-enoyl-ACP:NAD+ oxidoreductase (A-specific) (rxn05444_c), EC 1.3.1.0
   NADH + H+ + 15-methyl-trans-hexa-dec-2-enoyl-ACP -> NAD + 15-methyl-hexa-decanoyl-ACP  (cytosol)

107. 4-methyl-3-oxo-hexanoyl-ACP:NADP+ oxidoreductase (rxn05360_c), EC 1.1.1.0
   NADPH + H+ + 4-methyl-3-oxo-hexanoyl-ACP -> NADP + 4-methyl-3-hydroxy-hexanoyl-ACP  (cytosol)

108. 4-methyl-3-hydroxy-hexanoyl-ACP hydro-lyase (rxn05361_c), EC 4.2.1.0
   4-methyl-3-hydroxy-hexanoyl-ACP -> H2O + 4-methyl-trans-hex-2-enoyl-ACP  (cytosol)

109. 4-methyl-trans-hex-2-enoyl-ACP:NAD+ oxidoreductase (A-specific) (rxn05433_c), EC 1.3.1.0
   NADH + H+ + 4-methyl-trans-hex-2-enoyl-ACP -> NAD + 4-methyl-hexanoyl-ACP  (cytosol)

110. 4-methyl-hexanoyl-ACP:malonyl-[acyl-carrier-protein] C-acyltransferase (decarboxylating) (rxn05363_c), EC 2.3.1.0
   Malonyl-acyl-carrierprotein- + 4-methyl-hexanoyl-ACP -> CO2 + ACP + 6-methyl-3-oxo-octanoyl-ACP  (cytosol)
   Genes: 47715_._276_._peg_._199 and 47715_._276_._peg_._204

111. 6-methyl-3-oxo-octanoyl-ACP:NADP+ oxidoreductase (rxn05364_c), EC 1.1.1.0
   NADPH + H+ + 6-methyl-3-oxo-octanoyl-ACP -> NADP + 6-methyl-3-hydroxy-octanoyl-ACP  (cytosol)

112. 6-methyl-3-hydroxy-octanoyl-ACP hydro-lyase (rxn05365_c), EC 4.2.1.0
   6-methyl-3-hydroxy-octanoyl-ACP -> H2O + 6-methyl-trans-oct-2-enoyl-ACP  (cytosol)

113. 6-methyl-trans-oct-2-enoyl-ACP:NAD+ oxidoreductase (A-specific) (rxn05434_c), EC 1.3.1.0
   NADH + H+ + 6-methyl-trans-oct-2-enoyl-ACP -> NAD + 6-methyl-octanoyl-ACP  (cytosol)

114. 6-methyl-octanoyl-ACP:malonyl-[acyl-carrier-protein] C-acyltransferase (decarboxylating) (rxn05367_c), EC 2.3.1.0
   Malonyl-acyl-carrierprotein- + 6-methyl-octanoyl-ACP -> CO2 + ACP + 8-methyl-3-oxo-decanoyl-ACP  (cytosol)
   Genes: 47715_._276_._peg_._199 and 47715_._276_._peg_._204

115. 8-methyl-3-oxo-decanoyl-ACP:NADP+ oxidoreductase (rxn05368_c), EC 1.1.1.0
   NADPH + H+ + 8-methyl-3-oxo-decanoyl-ACP -> NADP + 8-methyl-3-hydroxy-decanoyl-ACP  (cytosol)

116. 8-methyl-3-hydroxy-decanoyl-ACP hydro-lyase (rxn05369_c), EC 4.2.1.0
   8-methyl-3-hydroxy-decanoyl-ACP -> H2O + 8-methyl-trans-dec-2-enoyl-ACP  (cytosol)

117. 8-methyl-trans-dec-2-enoyl-ACP:NAD+ oxidoreductase (A-specific) (rxn05435_c), EC 1.3.1.0
   NADH + H+ + 8-methyl-trans-dec-2-enoyl-ACP -> NAD + 8-methyl-decanoyl-ACP  (cytosol)

118. 8-methyl-decanoyl-ACP:malonyl-[acyl-carrier-protein] C-acyltransferase (decarboxylating) (rxn05371_c), EC 2.3.1.0
   Malonyl-acyl-carrierprotein- + 8-methyl-decanoyl-ACP -> CO2 + ACP + 10-methyl-3-oxo-dodecanoyl-ACP  (cytosol)
   Genes: 47715_._276_._peg_._199 and 47715_._276_._peg_._204

119. 10-methyl-3-oxo-dodecanoyl-ACP:NADP+ oxidoreductase (rxn05372_c), EC 1.1.1.0
   NADPH + H+ + 10-methyl-3-oxo-dodecanoyl-ACP -> NADP + 10-methyl-3-hydroxy-dodecanoyl-ACP  (cytosol)

120. 10-methyl-3-hydroxy-dodecanoyl-ACP hydro-lyase (rxn05373_c), EC 4.2.1.0
   10-methyl-3-hydroxy-dodecanoyl-ACP -> H2O + 10-methyl-trans-dodec-2-enoyl-ACP  (cytosol)

121. 10-methyl-trans-dodec-2-enoyl-ACP:NAD+ oxidoreductase (A-specific) (rxn05436_c), EC 1.3.1.0
   NADH + H+ + 10-methyl-trans-dodec-2-enoyl-ACP -> NAD + 10-methyl-dodecanoyl-ACP  (cytosol)

122. 10-methyl-dodecanoyl-ACP:malonyl-[acyl-carrier-protein] C-acyltransferase (decarboxylating) (rxn05375_c), EC 2.3.1.0
   Malonyl-acyl-carrierprotein- + 10-methyl-dodecanoyl-ACP -> CO2 + ACP + 12-methyl-3-oxo-tetra-decanoyl-ACP  (cytosol)
   Genes: 47715_._276_._peg_._199 and 47715_._276_._peg_._204

123. 12-methyl-3-oxo-tetra-decanoyl-ACP:NADP+ oxidoreductase (rxn05376_c), EC 1.1.1.0
   NADPH + H+ + 12-methyl-3-oxo-tetra-decanoyl-ACP -> NADP + 12-methyl-3-hydroxy-tetra-decanoyl-ACP  (cytosol)

124. 12-methyl-3-hydroxy-tetra-decanoyl-ACP hydro-lyase (rxn05377_c), EC 4.2.1.0
   12-methyl-3-hydroxy-tetra-decanoyl-ACP -> H2O + 12-methyl-trans-tetra-dec-2-enoyl-ACP  (cytosol)

125. 12-methyl-trans-tetra-dec-2-enoyl-ACP:NAD+ oxidoreductase (A-specific) (rxn05437_c), EC 1.3.1.0
   NADH + H+ + 12-methyl-trans-tetra-dec-2-enoyl-ACP -> NAD + 12-methyl-tetra-decanoyl-ACP  (cytosol)

126. 12-methyl-tetra-decanoyl-ACP:malonyl-[acyl-carrier-protein] C-acyltransferase (decarboxylating) (rxn05379_c), EC 2.3.1.0
   Malonyl-acyl-carrierprotein- + 12-methyl-tetra-decanoyl-ACP -> CO2 + ACP + 14-methyl-3-oxo-hexa-decanoyl-ACP  (cytosol)
   Genes: 47715_._276_._peg_._199 and 47715_._276_._peg_._204

127. 14-methyl-3-oxo-hexa-decanoyl-ACP:NADP+ oxidoreductase (rxn05380_c), EC 1.1.1.0
   NADPH + H+ + 14-methyl-3-oxo-hexa-decanoyl-ACP -> NADP + 14-methyl-3-hydroxy-hexa-decanoyl-ACP  (cytosol)

128. 14-methyl-3-hydroxy-hexa-decanoyl-ACP hydro-lyase (rxn05381_c), EC 4.2.1.0
   14-methyl-3-hydroxy-hexa-decanoyl-ACP -> H2O + 14-methyl-trans-hexa-dec-2-enoyl-ACP  (cytosol)

129. 14-methyl-trans-hexa-dec-2-enoyl-ACP:NAD+ oxidoreductase (A-specific) (rxn05438_c), EC 1.3.1.0
   NADH + H+ + 14-methyl-trans-hexa-dec-2-enoyl-ACP -> NAD + 14-methyl-hexa-decanoyl-ACP  (cytosol)

130. DNA replication (rxn13783_c)
   -> DNA replication  (cytosol)
   Genes: (47715_._276_._peg_._2691 or 47715_._276_._peg_._2953 or 47715_._276_._peg_._2955) and 47715_._276_._peg_._1034 and 47715_._276_._peg_._1549 and 47715_._276_._peg_._1587 and 47715_._276_._peg_._1594 and 47715_._276_._peg_._1595 and 47715_._276_._peg_._1605 and 47715_._276_._peg_._2080 and 47715_._276_._peg_._2088 and 47715_._276_._peg_._2089 and 47715_._276_._peg_._2684 and 47715_._276_._peg_._2685 and 47715_._276_._peg_._2689 and 47715_._276_._peg_._2690 and 47715_._276_._peg_._341 and 47715_._276_._peg_._347 and 47715_._276_._peg_._499 and 47715_._276_._peg_._581 and 47715_._276_._peg_._602

131. ATP:guanidinoethyyl-methyl-phosphate phosphotransferase (rxn03046_c), EC 2.7.3.7
   ATP + Guanidinoethyl methyl phosphate <-> ADP + H+ + N'-Phosphoguanidinoethyl methyl phosphate  (cytosol)
   Genes: 47715_._276_._peg_._1348

132. ATP:D-ribose-5-phosphate 1-phosphotransferase (rxn00771_c), EC 2.7.1.18
   ATP + H+ + ribose-5-phosphate <-> ADP + Ribose 1,5-bisphosphate  (cytosol)
   Genes: 47715_._276_._peg_._2496

133. isopentadecanoyl-lipoteichoic acid synthesis (n=24), linked, glucose substituted (rxn10304_c), EC 2.4.1.52
   24 UDP-glucose + Isopentadecanoyllipoteichoic acid (n=24), linked, unsubstituted <-> 24 UDP + Isopentadecanoyllipoteichoic acid (n=24), linked, glucose substituted  (cytosol)
   Genes: 47715_._276_._peg_._2710 or 47715_._276_._peg_._2711 or 47715_._276_._peg_._2927 or 47715_._276_._peg_._2928 or 47715_._276_._peg_._666 or 47715_._276_._peg_._667

134. rxn03463 (rxn03463_c), EC 2.4.99.8
   CMP-N-acetylneuraminate + GT1a <-> CMP + H+ + GQ1  (cytosol)
   Genes: 47715_._276_._peg_._572

135. Acylneuraminyl hydrolase (rxn03465_c), EC 3.2.1.18
   Neu5Ac + GT1b <-> H2O + GQ1  (cytosol)
   Genes: 47715_._276_._peg_._841

136. Lactose galactohydrolase (rxn00816_c), EC 3.2.1.108, 3.2.1.23
   H2O + LACT <-> D-Glucose + Galactose  (cytosol)
   Genes: 47715_._276_._peg_._2718 or 47715_._276_._peg_._2718

137. Maltodextrin glucosidase (maltopentaose) (rxn08934_c)
   H2O + Maltopentaose <-> D-Glucose + Maltotetraose  (cytosol)
   Genes: 47715_._276_._peg_._1269 or 47715_._276_._peg_._1722 or 47715_._276_._peg_._1723

138. D-Glucose-1-phosphate:D-glucose-1-phosphate 6-phosphotransferase (rxn00013_c), EC 2.7.1.41
   2 H+ + 2 Glucose-1-phosphate <-> D-Glucose + D-glucose-1,6-biphosphate  (cytosol)
   Genes: 47715_._276_._peg_._1253 or 47715_._276_._peg_._2760

139. Maltodextrin glucosidase (maltohexaose) (rxn08935_c)
   H2O + Maltohexaose <-> D-Glucose + Maltopentaose  (cytosol)
   Genes: 47715_._276_._peg_._1269 or 47715_._276_._peg_._1722 or 47715_._276_._peg_._1723

140. Maltodextrin glucosidase (maltotetraose) (rxn08933_c)
   H2O + Maltotetraose <-> D-Glucose + Amylotriose  (cytosol)
   Genes: 47715_._276_._peg_._1269 or 47715_._276_._peg_._1722 or 47715_._276_._peg_._1723

141. D-glucose aldose-ketose-isomerase (rxn00223_c), EC 5.3.1.5
   D-Glucose <-> D-Fructose  (cytosol)
   Genes: 47715_._276_._peg_._2527

142. Maltodextrin glucosidase (maltoheptaose) (rxn08936_c)
   H2O + Maltoheptaose <-> D-Glucose + Maltohexaose  (cytosol)
   Genes: 47715_._276_._peg_._1269 or 47715_._276_._peg_._1722 or 47715_._276_._peg_._1723

143. beta-glucosidase (methyl-alpha-D-glucoside) (rxn09978_c), EC 3.2.1.21
   H2O + alpha-Methyl-D-glucoside <-> D-Glucose + Methanol  (cytosol)
   Genes: 47715_._276_._peg_._841

144. beta-glucosidase (rxn09979_c), EC 3.2.1.21
   H2O + beta-Methylglucoside <-> D-Glucose + Methanol  (cytosol)
   Genes: 47715_._276_._peg_._841

145. Gal-beta1->3GalNAc-beta1->4Gal-beta1->4Glc-beta1->1'Cer galactohydrolase (rxn03462_c), EC 3.2.1.23
   H2O + GA1 <-> Galactose + GA2  (cytosol)
   Genes: 47715_._276_._peg_._2718

146. rxn06752 (rxn06752_c), EC 3.2.1.18
   H2O + GM2 <-> Neu5Ac + GA2  (cytosol)
   Genes: 47715_._276_._peg_._841

147. rxn06394 (rxn06394_c), EC 3.2.1.18
   Neu5Ac + LacCer <-> H2O + GM3  (cytosol)
   Genes: 47715_._276_._peg_._841

148. rxn03467 (rxn03467_c), EC 3.2.1.18
   H2O + GT1b <-> Neu5Ac + GD1b  (cytosol)
   Genes: 47715_._276_._peg_._841

149. rxn06760 (rxn06760_c), EC 3.2.1.18
   Neu5Ac + GM1 <-> H2O + GD1a  (cytosol)
   Genes: 47715_._276_._peg_._841

150. rxn03185 (rxn03185_c), EC 2.4.99.8
   CMP-N-acetylneuraminate + GD1a <-> CMP + H+ + GT1b  (cytosol)
   Genes: 47715_._276_._peg_._572

151. rxn06759 (rxn06759_c), EC 2.4.99.8
   CMP-N-acetylneuraminate + GM1 <-> CMP + H+ + GD1b  (cytosol)
   Genes: 47715_._276_._peg_._572

152. ATP:nucleoside-phosphate phosphotransferase (rxn05814_c), EC 2.7.4.4
   ATP + Nucleoside phosphate <-> ADP + NDP  (cytosol)
   Genes: 47715_._276_._peg_._578